One subsystem of GCA_000828055.2 (dienerlab/2026_strain_course), a genome-scale metabolic model of an organism or community that the file does not name: 9 reactions and 4 genes.

- D-glucose-6-phosphate ⇌ D-fructose-6-phosphate in the cytosol. D-glucose-6-phosphate aldose-ketose-isomerase (EC 5.3.1.9), encoded by CP010523_2_4823.
- L-Glutamine + D-fructose-6-phosphate ⇌ L-Glutamate + D-Glucosamine phosphate in the cytosol. L-glutamine:D-fructose-6-phosphate isomerase (deaminating) (EC 2.6.1.16), encoded by CP010523_2_5080.
- L-Glutamine + 6-O-phosphonato-beta-D-fructofuranose ⇌ L-Glutamate + D-Glucosamine phosphate in the cytosol. L-glutamine:D-fructose-6-phosphate isomerase (deaminating) (EC 2.6.1.16), encoded by CP010523_2_5080.
- D-Glucosamine1-phosphate ⇌ D-Glucosamine phosphate in the cytosol. D-Glucosamine 1-phosphate 1,6-phosphomutase (EC 5.4.2.10), encoded by CP010523_2_519.
- beta-D-Glucose 6-phosphate ⇌ D-fructose-6-phosphate in the cytosol. beta-D-Glucose 6-phosphate ketol-isomerase (EC 5.3.1.9), encoded by CP010523_2_4823.
- D-glucose-6-phosphate ⇌ beta-D-Glucose 6-phosphate in the cytosol. alpha-D-Glucose 6-phosphate ketol-isomerase (EC 5.3.1.9), encoded by CP010523_2_4823.
- Acetyl-CoA + D-Glucosamine1-phosphate → H+ + CoA + N-Acetyl-D-glucosamine1-phosphate in the cytosol. Acetyl-CoA:D-glucosamine-1-phosphate N-acetyltransferase (EC 2.3.1.157), encoded by CP010523_2_5079.
- UTP + N-Acetyl-D-glucosamine1-phosphate ⇌ PPi + UDP-N-acetylglucosamine in the cytosol. UTP:N-acetyl-alpha-D-glucosamine-1-phosphate uridylyltransferase (EC 2.7.7.23), encoded by CP010523_2_5079.
- 6-O-phosphonato-alpha-D-glucopyranose ⇌ 6-O-phosphonato-beta-D-fructofuranose in the cytosol. alpha-D-Glucose 6-phosphate ketol-isomerase (EC 5.3.1.9), encoded by CP010523_2_4823.

Genes: CP010523_2_5079, CP010523_2_5080, CP010523_2_4823, CP010523_2_519

Subsystem: UDP-N-acetyl-D-glucosamine biosynthesis I